Glycine, Serine, and Threonine Metabolism in an organism or community that the file does not name
Subsystem of iFpraus_v_1_0 (TimBlokker/Metabolic_modeling), a genome-scale metabolic model of an organism or community that the file does not name. It holds 9 reactions and 9 genes.

reaction | equation | compartment | EC | gene rule | PMID
GLYCK: glycerate kinase | ATP(4-) + (R)-Glycerate -> H+ + ADP + 3-Phospho-D-glycerate | cytoplasm | 2.7.1.31 | FAEPRAA2165_02915 | -
PGCDr: 3-Phospho-D-glycerateNAD+ 2-oxidoreductase | NAD+ + 3-Phospho-D-glycerate <-> H+ + NADH + 3-Phosphohydroxypyruvate | cytoplasm | 1.1.1.95 | FAEPRAA2165_00423 | -
PSERTr: 3-Phosphoserine2-oxoglutarate aminotransferase | 2-Oxoglutarate + O-Phospho-L-serine <-> L-Glutamate + 3-Phosphohydroxypyruvate | cytoplasm | 2.6.1.52 | FAEPRAA2165_00422 | -
HSDxi2: homoserine dehydrogenase (NADH), irreversible | H+ + NADH + L-Aspartate 4-semialdehyde -> NAD+ + L-Homoserine | cytoplasm | 1.1.1.3 | FAEPRAA2165_02144 | -
HSDyi2: homoserine dehydrogenase (NADPH), irreversible | H+ + NADPH + L-Aspartate 4-semialdehyde -> NADP+ + L-Homoserine | cytoplasm | 1.1.1.3 | FAEPRAA2165_02144 | -
SERD_L: L-serine deaminase | L-Serine -> pyruvate + Ammonium | cytoplasm | 4.3.1.17 | FAEPRAA2165_00209 and FAEPRAA2165_00210 | -
THRS: threonine synthase | H2O + O-Phospho-L-homoserine -> phosphate + L-Threonine | cytoplasm | 4.2.3.1 | FAEPRAA2165_02385 | -
THRAr: Threonine Aldolase | L-Threonine <-> Acetaldehyde + Glycine | cytoplasm | 4.1.2.5 | FAEPRAA2165_00658 | -
THRD_L: L-threonine deaminase | L-Threonine -> 2-Oxobutanoate + Ammonium | cytoplasm | 4.3.1.19 | FAEPRAA2165_00377 | -

Genes: FAEPRAA2165_02915, FAEPRAA2165_02144, FAEPRAA2165_00423, FAEPRAA2165_00422, FAEPRAA2165_00209, FAEPRAA2165_00210, FAEPRAA2165_00658, FAEPRAA2165_00377, FAEPRAA2165_02385